Lysine metabolism in Thermus scotoductus KI2
Subsystem of AGORA2 Thermus scotoductus KI2, a genome-scale metabolic model of Thermus scotoductus KI2, version 2.01. It holds 10 reactions and 11 genes.

1. Lysine biosynthesis AAA pathway 2/AcetylCoA to Lysine
   N2-Acetyl-L-aminoadipate + ATP + H+ ⇌ N2-Acetyl-L-aminoadipyl-delta-phosphate + ADP  (cytosol)
   Genes: N686_RS10125

2. Lysine biosynthesis AAA pathway 2/AcetylCoA to Lysine
   N2-Acetyl-L-aminoadipyl-delta-phosphate + NADPH → N2-Acetyl-L-aminoadipate semialdehyde + NADP+ + phosphate  (cytosol)
   Genes: N686_RS10120

3. Lysine biosynthesis AAA pathway 2/AcetylCoA to Lysine
   N2-Acetyl-L-aminoadipate semialdehyde + L-glutamate ⇌ N2-Acetyl-L-lysine + 2-Oxoglutarate  (cytosol)
   Genes: N686_RS10935

4. Hydrolysis of Acetyl-Lysine
   N2-Acetyl-L-lysine + H2O ⇌ Acetate + L-lysine  (cytosol)
   Genes: N686_RS10920 or N686_RS10925

5. 2-Aminoadipate Transaminase, Irreversible, EC 2.6.1.39
   L-2-aminoadipate(1-) + 2-Oxoglutarate ⇌ 2-oxoadipate(2-) + L-glutamate  (cytosol)
   Genes: N686_RS12025

6. homocitrate synthase, EC 2.3.3.14
   Acetyl-CoA + 2-Oxoglutarate + H2O → CoA + H+ + Homocitrate  (cytosol)
   Genes: N686_RS10070

7. diaminopimelate decarboxylase, EC 4.1.1.20
   meso-2,6-Diaminoheptanedioate + H+ → CO2 + L-lysine  (cytosol)
   Genes: N686_RS02405

8. dihydrodipicolinate synthase, EC 4.3.3.7
   L-Aspartate 4-semialdehyde + Pyruvate → 2,3-Dihydrodipicolinate + 2 H2O + H+  (cytosol)
   Genes: N686_RS01285

9. Homoisocitrate hydro-lyase
   Homoisocitrate (iMM904) → H2O + cis-Homoaconitate (iAF692)  (cytosol)
   Genes: N686_RS10100 or N686_RS10095

10. L-2-Amino-6-oxopimelate conversion to 2,3,4,5-Tetrahydrodipicolinate (spontaneous)
   L-2-Amino-6-oxopimelate → H2O + H+ + 2,3,4,5-Tetrahydrodipicolinate  (cytosol)